One subsystem of blankName (SysBioChalmers/Yarrowia_Multifactor), a genome-scale metabolic model of Yarrowia lipolytica CLIB122: 6 reactions and 5 genes.

1. 2-methylcitrate synthase
   H2O + oxaloacetate + propionyl-CoA => H+_p+1 + CoA + 2-methylcitrate  (mitochondrion)
   Genes: YALI0E00638g

2. 2-methylcitrate dehydratase
   2-methylcitrate => (2S,3R)-3-hydroxybutane-1,2,3-tricarboxylic acid  (mitochondrion)
   Genes: YALI0F02497g

3. 2-methylcitrate dehydratase (reversible)
   (2S,3R)-3-hydroxybutane-1,2,3-tricarboxylic acid => 2-methylcitrate  (mitochondrion)
   Genes: YALI0F02497g

4. methylisocitrate lyase
   (2S,3R)-3-hydroxybutane-1,2,3-tricarboxylic acid => pyruvate + succinate  (mitochondrion)
   Genes: YALI0C16885g

5. methylisocitrate lyase
   (2S,3R)-3-hydroxybutane-1,2,3-tricarboxylic acid => pyruvate + succinate  (mitochondrion)
   Genes: YALI0F31999g

6. 2-methylcitrate synthase
   H2O + oxaloacetate + propionyl-CoA => H+_p+1 + CoA + 2-methylcitrate  (mitochondrion)
   Genes: YALI0E02684g

Subsystem: Propanoate metabolism